Alcanivorax-pacificus (paromita98/RECONSTRUCTION-OF-GENOME-SCALE-METABOLIC-MODEL): glucosinolate biosynthesis from hexahomomethionine
Organism: Isoalcanivorax pacificus
7 reactions and 2 genes.

reaction | equation | compartment | EC | gene rule | PMID
rxn00566_c0: L-Cysteine hydrogen-sulfide-lyase (deaminating; pyruvate-forming) | H2O + L-Cysteine => H+ + NH3 + Pyruvate + H2S | cytosol | 4.4.1.1, 4.2.1.15 | NZ_CP004387_1_1842771_1843877 or NZ_CP004387_1_3872902_3871640 | -
rxn01735_c0: L-Cystine L-Cysteine-lyase (deaminating) | H2O + L-Cystine <=> NH3 + Pyruvate + Thiocysteine | cytosol | 4.4.1.1, 4.2.1.15 | NZ_CP004387_1_1842771_1843877 or NZ_CP004387_1_3872902_3871640 | -
rxn00950_c0: Cystathionine L-homocysteine-lyase (deaminating) | H2O + Cystathionine => NH3 + Pyruvate + Homocysteine | cytosol | 4.4.1.13, 4.4.1.6, 4.4.1.8 | - | -
rxn03379_c0: Selenocystathionine L-homocysteine-lyase (deaminating) | H2O + Selenocystathionine => NH3 + Pyruvate + Selenohomocysteine | cytosol | 4.4.1.13, 4.4.1.6, 4.4.1.8 | - | -
rxn06282_c0: S-Alkyl-L-cysteine alkylthiol-lyase (deaminating) | H2O + H+ + S-Alkyl-L-cysteine => NH3 + Pyruvate + Alkyl thiol | cytosol | 4.4.1.13, 4.4.1.6, 4.4.1.8 | - | -
rxn06404_c0: RS-CH2-CH(NH3+)COO- thiol-lyase (deaminating) | H2O + H+ + S-Aryl-L-cysteine => NH3 + Pyruvate + RSH | cytosol | 4.4.1.13, 4.4.1.6, 4.4.1.8 | - | -
rxn15166_c0: L-cystathionine L-homocysteine-lyase (deaminating; pyruvate-forming) | H2O + (2R)-2-azaniumyl-4-{[(2R)-2-azaniumyl-2-carboxylatoethyl]sulfanyl}butanoate => NH3 + Pyruvate + Homocysteine | cytosol | 4.4.1.13, 4.4.1.6, 4.4.1.8 | - | -